Glycolysis / Gluconeogenesis in Listeria monocytogenes serotype 1/2a str. 08-6997
Subsystem of 1196184.3 (emmamglass/PATHGENN), a genome-scale metabolic model of Listeria monocytogenes serotype 1/2a str. 08-6997. It holds 31 reactions and 68 genes.
The model file names no subsystems; reactions are grouped by the subsystem or pathway that their identifiers have in BiGG, VMH, KEGG or MetaCyc, so a group may be only a fragment of its pathway.
Gene identifiers with a prefix, such as synp:Syn7502_02178, appear to be sequence matches in KEGG and can belong to other species.

- D-Glucose ⇌ beta-D-Glucose in the cytosol. Aldose 1-epimerase (EC 5.1.3.3), encoded by synp:Syn7502_02178 or lmn:LM5578_2671.
- ATP + beta-D-Glucose ⇌ ADP + H+ + beta-D-Glucose 6-phosphate in the cytosol. Glucokinase (EC 2.7.1.1, 2.7.1.2), encoded by bce:BC0441 or aqt:FN924_15425 or lch:Lcho_3330 or miu:ABE85_02535 or lmot:LMOSLCC2540_0038 or cbe:Cbei_4565 or lmo:lmo1339 or masw:AM586_23275 or rdp:RD2015_3675 or gym:GYMC10_4090 or myl:C3E77_01360 or fmo:C4N19_01680 or bgl:bglu_1g08040.
- Salicin-6P + H2O ⇌ Saligenin + beta-D-Glucose 6-phosphate in the cytosol. Salicin 6-phosphate glucohydrolase (EC 3.2.1.86), encoded by lmn:LM5578_0357 or lmn:LM5578_0316 or lmn:LM5578_0305 or lmn:LM5578_0564 or lmn:LM5578_0998 or sof:NCTC11214_02786 or lmo:lmo0739 or lmoe:BN418_0341 or lmo:lmo0018 or lmn:LM5578_0549 or lmo:lmo0574 or lmn:LM5578_0097 or lmn:LM5578_0087.
- Arbutin-6P + H2O ⇌ Quinol + beta-D-Glucose 6-phosphate in the cytosol. Arbutin 6-phosphate glucohydrolase (EC 3.2.1.86), encoded by lmn:LM5578_0357 or lmn:LM5578_0316 or lmn:LM5578_0305 or lmn:LM5578_0564 or lmn:LM5578_0998 or sof:NCTC11214_02786 or lmo:lmo0739 or lmoe:BN418_0341 or lmo:lmo0018 or lmn:LM5578_0549 or lmo:lmo0574 or lmn:LM5578_0097 or lmn:LM5578_0087.
- D-glucose-6-phosphate ⇌ beta-D-Glucose 6-phosphate in the cytosol. Glucose-6-Phosphate Isomerase (EC 5.1.3.15, 5.3.1.9), encoded by erd:G7062_03030 or lmo:lmo2367.
- beta-D-Glucose 6-phosphate ⇌ D-fructose-6-phosphate in the cytosol. Glucose-6-Phosphate Isomerase (EC 5.3.1.9), encoded by erd:G7062_03030 or lmo:lmo2367.
- L-Lactate + NAD ⇌ NADH + Pyruvate + H+ in the cytosol. (S)-Lactate:NAD+ oxidoreductase (EC 1.1.1.27), encoded by lmn:LM5578_1814 or tvu:AB849_006125 or lmo:lmo0210 or lmo:lmo1534.
- Pyruvate + TPP + H+ → 2-Hydroxyethyl-ThPP + CO2 in the cytosol. pyruvate dehydrogenase E1 component alpha subunit (EC 1.2.4.1, 2.2.1.6, 4.1.1.1), encoded by lmo:lmo1053 or lmn:LM5578_2208 or lmo:lmo1985 or lmn:LM5578_2185 or lmo:lmo1052.
- Lipoamide + 2-Hydroxyethyl-ThPP ⇌ TPP + S-Acetyldihydrolipoamide in the cytosol. 2-(alpha-Hydroxyethyl)thiamine diphosphate:lipoamide (EC 1.2.4.1), encoded by lmo:lmo1053 or lmo:lmo1052.
- Acetyl-CoA + Dihydrolipoamide ⇌ CoA + S-Acetyldihydrolipoamide in the cytosol. DIHYDLIPACETRANS-RXN (EC 2.3.1.12), encoded by lmn:LM5578_1137.
- CoA + Pyruvate + 2 Oxidizedferredoxin ⇌ CO2 + Acetyl-CoA + H+ + 2 Reducedferredoxin in the cytosol. pyruvate synthase (EC 1.2.7.-, 1.2.7.1), encoded by lmo:lmo0829.
- ADP + Phosphoenolpyruvate + H+ ⇌ ATP + Pyruvate in the cytosol. ATP:pyruvate 2-O-phosphotransferase (EC 2.7.1.40), encoded by lmo:lmo1570.
- 3-Phosphoglycerate ⇌ 2-Phospho-D-glycerate in the cytosol. 2-Phospho-D-glycerate 2,3-phosphomutase (EC 5.4.2.1, 5.4.2.11, 5.4.2.12), encoded by lmn:LM5578_2651 or strs:SSAL8618_05235 or lmn:LM5578_2408.
- 2-Phospho-D-glycerate ⇌ H2O + Phosphoenolpyruvate in the cytosol. 14-3-2-protein (EC 4.2.1.11), encoded by lmo:lmo2455.
- Oxaloacetate + GTP ⇌ CO2 + GDP + Phosphoenolpyruvate in the cytosol. Gtp:Oxaloacetate Carboxy-Lyase (Adding Gtp;Phosphoenolpyruvate-Forming) (EC 4.1.1.32), encoded by tbm:BK010_04020.
- ATP + ALPHA-D-GLUCOSE ⇌ ADP + H+ + 6-O-phosphonato-alpha-D-glucopyranose in the cytosol. ATP:alpha-D-glucose 6-phosphotransferase (EC 2.7.1.1, 2.7.1.2), encoded by bce:BC0441 or aqt:FN924_15425 or lch:Lcho_3330 or miu:ABE85_02535 or lmot:LMOSLCC2540_0038 or cbe:Cbei_4565 or lmo:lmo1339 or masw:AM586_23275 or rdp:RD2015_3675 or gym:GYMC10_4090 or myl:C3E77_01360 or fmo:C4N19_01680 or bgl:bglu_1g08040.
- Protein N-pros-phosphohistidine + ALPHA-D-GLUCOSE ⇌ Protein histidine + 6-O-phosphonato-alpha-D-glucopyranose in the cytosol. Protein-N(pai)-phosphohistidine:sugar N(pai)-phosphotransferase (EC 2.7.1.69), encoded by lmn:LM5578_1099.
- Salicin + Protein N-pros-phosphohistidine ⇌ Salicin-6P + Protein histidine in the cytosol. Protein-N(pai)-phosphohistidine:sugar N(pai)-phosphotransferase (EC 2.7.1.69), encoded by lmn:LM5578_1099.
- Ursin + Protein N-pros-phosphohistidine ⇌ Arbutin-6P + Protein histidine in the cytosol. Protein-N(pai)-phosphohistidine:sugar N(pai)-phosphotransferase (EC 2.7.1.69), encoded by lmn:LM5578_1099.
- 6-O-phosphonato-alpha-D-glucopyranose ⇌ 6-O-phosphonato-beta-D-fructofuranose in the cytosol. RXN-6182 (EC 5.3.1.9), encoded by erd:G7062_03030 or lmo:lmo2367.
- H2O + 1,6-di-O-phosphonato-beta-D-fructofuranose ⇌ Phosphate + 6-O-phosphonato-beta-D-fructofuranose in the cytosol. D-fructose 1,6-diphosphatase (EC 3.1.3.11), encoded by lmo:lmo0830.
- ATP + 6-O-phosphonato-beta-D-fructofuranose ⇌ ADP + H+ + 1,6-di-O-phosphonato-beta-D-fructofuranose in the cytosol. 6-phosphofructokinase (EC 2.7.1.11), encoded by lmo:lmo1571.
- 1,6-di-O-phosphonato-beta-D-fructofuranose ⇌ Glycerone-phosphate + Glyceraldehyde3-phosphate in the cytosol. 1,6-Diphosphofructose aldolase (EC 4.1.2.13), encoded by lmn:LM5578_0394 or lmo:lmo2134 or lmo:lmo2133.
- Glyceraldehyde3-phosphate ⇌ Glycerone-phosphate in the cytosol. Triosephosphate Isomerase (EC 5.3.1.1), encoded by lmn:LM5578_2652 or lmn:LM5578_0381.
- NAD + Phosphate + Glyceraldehyde3-phosphate ⇌ NADH + H+ + 1,3-Bisphospho-D-glycerate in the cytosol. 3-phosphoglyceraldehyde dehydrogenase (EC 1.2.1.12, 1.2.1.59), encoded by xyk:GT347_12830 or lmn:LM5578_2654.
- ATP + 3-Phosphoglycerate ⇌ ADP + 1,3-Bisphospho-D-glycerate in the cytosol. 3-PGK (EC 2.7.2.3), encoded by lmo:lmo2458 or dsd:GD606_04755.
- ATP + CoA + Acetate → PPi + AMP + Acetyl-CoA + H+ in the cytosol. Acetyl-Coa Synthetase (EC 6.2.1.1), encoded by llm:llmg_0627 or lmn:LM5578_0140.
- Glucose-1-phosphate ⇌ D-glucose-6-phosphate in the cytosol. Phosphoglucomutase (EC 5.4.2.2, 5.4.2.5), encoded by salx:SALLE_v1c03860 or lmn:LM5578_2670.
- Dihydrolipoamide-E + NAD ⇌ Enzyme N6-(lipoyl)lysine + NADH + H+ in the cytosol. Enzyme N6-(Dihydrolipoyl)Lysine:Nad+ Oxidoreductase; Dihydrolipoyl Dehydrogenase (EC 1.8.1.4), encoded by lmo:lmo1055 or lmn:LM5578_1511.
- Ethanol + NAD ⇌ NADH + H+ + Acetaldehyde in the cytosol. ALCOHOL-DEHYDROG-RXN (EC 1.1.1.1, 1.1.1.71), encoded by btw:BF38_4662 or reh:H16_B1699 or lmo:lmo1634.
- Oxaloacetate + ITP → CO2 + Phosphoenolpyruvate + IDP in the cytosol. Itp:Oxaloacetate Carboxy-Lyase (Adding Itp; Phosphoenolpyruvate-Forming) (EC 4.1.1.32), encoded by tbm:BK010_04020.

Genes: synp:Syn7502_02178, lmn:LM5578_2671, lmn:LM5578_0357, lmn:LM5578_0316, lmn:LM5578_0305, lmn:LM5578_0564, lmn:LM5578_0998, sof:NCTC11214_02786, lmo:lmo0739, lmoe:BN418_0341, lmo:lmo0018, lmn:LM5578_0549, lmo:lmo0574, lmn:LM5578_0097, lmn:LM5578_0087, lmn:LM5578_1814, tvu:AB849_006125, lmo:lmo0210, lmo:lmo1534, lmn:LM5578_2651, strs:SSAL8618_05235, lmn:LM5578_2408, lmo:lmo2455, lmn:LM5578_2652, lmn:LM5578_0381, bce:BC0441, aqt:FN924_15425, lch:Lcho_3330, miu:ABE85_02535, lmot:LMOSLCC2540_0038, cbe:Cbei_4565, lmo:lmo1339, masw:AM586_23275, rdp:RD2015_3675, gym:GYMC10_4090, myl:C3E77_01360, fmo:C4N19_01680, bgl:bglu_1g08040, lmn:LM5578_0394, lmo:lmo2134, lmo:lmo2133, lmo:lmo1053, lmn:LM5578_2208, lmo:lmo1985, lmn:LM5578_2185, lmo:lmo1052, lmn:LM5578_1099, erd:G7062_03030, lmo:lmo2367, llm:llmg_0627, lmn:LM5578_0140, salx:SALLE_v1c03860, lmn:LM5578_2670, lmo:lmo0830, lmo:lmo2458, dsd:GD606_04755, lmo:lmo1055, lmn:LM5578_1511, xyk:GT347_12830, lmn:LM5578_2654, btw:BF38_4662, reh:H16_B1699, lmo:lmo1634, lmo:lmo1571, tbm:BK010_04020, lmo:lmo0829, lmo:lmo1570, lmn:LM5578_1137